One subsystem of AGORA2 Salmonella enterica subsp enterica serovar Montevideo str CT 02035321, a genome-scale metabolic model of Salmonella enterica subsp enterica serovar Montevideo str CT 02035321, version 2.01: 6 reactions and 10 genes.

1. Oxaloacetate Decarboxylase, EC 1.1.1.38, 1.1.1.40, 4.1.1.-, 4.1.1.3
   H+ + Oxaloacetate => CO2 + Pyruvate  (cytosol)
   Genes: (SEEM5321_RS11150 or SEEM5321_RS20375) or (SEEM5321_RS20370 or SEEM5321_RS11145) or (SEEM5321_RS20365 or SEEM5321_RS11140)

2. Propanoate:CoA ligase (AMP-forming) irreversible
   ATP + H+ + Propionate => Propinol adenylate + Diphosphate  (cytosol)
   Genes: SEEM5321_RS09160

3. Propinol Adenylate:Coa Ligase (AMP-Forming) Ec:6.2.1.17 Ec:6.2.1.1
   Propinol adenylate + CoA <=> AMP + H+ + Propanoyl-CoA  (cytosol)
   Genes: SEEM5321_RS09160

4. ATP:(R)-Glycerate 3-Phosphotransferase Ec:2.7.1.31
   ATP + D-glycerate => 3-Phospho-D-glycerate + ADP + H+  (cytosol)
   Genes: SEEM5321_RS18415 or SEEM5321_RS16040

5. Isocitrate:NADP+ Oxidoreductase (Decarboxylating) Ec:1.1.1.42
   Isocitrate + NADP+ <=> oxalatosuccinate(3-) + H+ + NADPH  (cytosol)
   Genes: SEEM5321_RS06820

6. Oxalosuccinate:NADP+ Oxidoreductase (Decarboxylating) Ec:1.1.1.42
   oxalatosuccinate(3-) + H+ => 2-Oxoglutarate + CO2  (cytosol)
   Genes: SEEM5321_RS06820

Genes: SEEM5321_RS11150, SEEM5321_RS20375, SEEM5321_RS20370, SEEM5321_RS11145, SEEM5321_RS20365, SEEM5321_RS11140, SEEM5321_RS06820, SEEM5321_RS09160, SEEM5321_RS18415, SEEM5321_RS16040

Subsystem: Unassigned